A KEGG organism pathway
Organism: Staphylococcus aureus subsp. aureus CN1 (CA-MRSA) (Prokaryotes > Bacteria > Bacilli > Staphylococcus)
Genes are placed on KEGG's reference pathway by orthology. The organism may not use every step.

Reaction sequence 1:
1) ADP => dADP. dADP + Thioredoxin disulfide + H2O <=> Thioredoxin + ADP (R02017, EC 1.17.4.1). Catalysed by ribonucleoside-diphosphate reductase alpha chain: SAKOR_00732; ribonucleoside-diphosphate reductase beta chain: SAKOR_00733.
2) dADP <=> dATP. ATP + dADP <=> ADP + dATP (R01137, EC 2.7.4.6). Catalysed by nucleoside-diphosphate kinase: SAKOR_01411.
3) New starting compound: GDP => dGDP. dGDP + Thioredoxin disulfide + H2O <=> GDP + Thioredoxin (R02019, EC 1.17.4.1). Catalysed by ribonucleoside-diphosphate reductase alpha chain: SAKOR_00732; ribonucleoside-diphosphate reductase beta chain: SAKOR_00733.
4) dGDP <=> dGTP. ATP + dGDP <=> ADP + dGTP (R01857, EC 2.7.4.6). Catalysed by nucleoside-diphosphate kinase: SAKOR_01411.
5) New starting compound: CDP => dCDP. dCDP + Thioredoxin disulfide + H2O <=> Thioredoxin + CDP (R02024, EC 1.17.4.1). Catalysed by ribonucleoside-diphosphate reductase alpha chain: SAKOR_00732; ribonucleoside-diphosphate reductase beta chain: SAKOR_00733.
6) dCDP <=> dCTP. ATP + dCDP <=> ADP + dCTP (R02326, EC 2.7.4.6). Catalysed by nucleoside-diphosphate kinase: SAKOR_01411.
7) New starting compound: UDP <=> dUDP. dUDP + Thioredoxin disulfide + H2O <=> Thioredoxin + UDP (R02018, EC 1.17.4.1). Catalysed by ribonucleoside-diphosphate reductase alpha chain: SAKOR_00732; ribonucleoside-diphosphate reductase beta chain: SAKOR_00733.
8) dUDP <=> dUTP. ATP + dUDP <=> ADP + dUTP (R02331, EC 2.7.4.6). Catalysed by nucleoside-diphosphate kinase: SAKOR_01411.

Reaction sequence 2:
1) IMP => Xanthosine 5'-phosphate. IMP + NAD+ + H2O <=> Xanthosine 5'-phosphate + NADH + H+ (R01130, EC 1.1.1.205). Catalysed by IMP dehydrogenase: SAKOR_00388.
2) Xanthosine 5'-phosphate => GMP. ATP + Xanthosine 5'-phosphate + Ammonia <=> AMP + Diphosphate + GMP (R01230, EC 6.3.5.2). Catalysed by GMP synthase (glutamine-hydrolysing): SAKOR_00389. Alternatively: ATP + Xanthosine 5'-phosphate + L-Glutamine + H2O <=> AMP + Diphosphate + GMP + L-Glutamate (R01231, EC 6.3.5.2). Catalysed by GMP synthase (glutamine-hydrolysing): SAKOR_00389.
3) GMP <=> GDP. ATP + GMP <=> ADP + GDP (R00332, EC 2.7.4.8). Catalysed by guanylate kinase: SAKOR_01136.
4) GDP <=> GTP. ATP + GDP <=> ADP + GTP (R00330, EC 2.7.4.6). Catalysed by nucleoside-diphosphate kinase: SAKOR_01411.

Reaction sequence 3:
1) UMP <=> UDP. ATP + UMP <=> ADP + UDP (R00158, EC 2.7.4.22). Catalysed by uridylate kinase: SAKOR_01186.
2) UDP <=> UTP. ATP + UDP <=> ADP + UTP (R00156, EC 2.7.4.6). Catalysed by nucleoside-diphosphate kinase: SAKOR_01411.
3) UTP => CTP. ATP + UTP + Ammonia <=> ADP + Orthophosphate + CTP (R00571, EC 6.3.4.2). Catalysed by CTP synthase: SAKOR_02095. Alternatively: ATP + UTP + L-Glutamine + H2O <=> ADP + Orthophosphate + CTP + L-Glutamate (R00573, EC 6.3.4.2). Catalysed by CTP synthase: SAKOR_02095.
4) CTP <=> CDP. ATP + CDP <=> ADP + CTP (R00570, EC 2.7.4.6). Catalysed by nucleoside-diphosphate kinase: SAKOR_01411.

Reaction sequence 4:
1) IMP => N6-(1,2-Dicarboxyethyl)-AMP. GTP + IMP + L-Aspartate <=> GDP + Orthophosphate + N6-(1,2-Dicarboxyethyl)-AMP (R01135, EC 6.3.4.4). Catalysed by adenylosuccinate synthase: SAKOR_00017.
2) N6-(1,2-Dicarboxyethyl)-AMP => AMP. N6-(1,2-Dicarboxyethyl)-AMP <=> Fumarate + AMP (R01083, EC 4.3.2.2). Catalysed by adenylosuccinate lyase: SAKOR_01869.
3) AMP <=> ADP. ATP + AMP <=> 2 ADP (R00127, EC 2.7.4.3). Catalysed by adenylate kinase: SAKOR_02191.
4) ADP <=> ATP. ATP + NDP <=> ADP + Nucleoside triphosphate (R00331, EC 2.7.4.6). Catalysed by nucleoside-diphosphate kinase: SAKOR_01411.

Reaction sequence 5 (genes listed for only part of it):
1) UDP <=> dUDP. Reaction R02018 (SAKOR_00732, SAKOR_00733), as in step 7 of reaction sequence 1.
2) dUDP <=> dUTP. Reaction R02331 (SAKOR_01411), as in step 8 of reaction sequence 1.
3) dUTP => dUMP. Reaction R02100. No gene is listed for this step.
4) dUMP => dTMP. dUMP + 5,10-Methylenetetrahydrofolate <=> Dihydrofolate + dTMP (R02101, EC 2.1.1.45). Catalysed by thymidylate synthase: SAKOR_01364.
5) dTMP => dTDP. ATP + dTMP <=> ADP + dTDP (R02094, EC 2.7.4.9). Catalysed by dTMP kinase: SAKOR_00465.
6) dTDP <=> dTTP. ATP + dTDP <=> ADP + dTTP (R02093, EC 2.7.4.6). Catalysed by nucleoside-diphosphate kinase: SAKOR_01411.

Further reactions:
* Adenosine => Inosine. Adenosine + H2O <=> Inosine + Ammonia (R01560, EC 3.5.4.4). Catalysed by purine-nucleoside/S-methyl-5'-thioadenosine phosphorylase / adenosine deaminase: SAKOR_01113.
* Inosine <=> Hypoxanthine. Inosine + Orthophosphate <=> Hypoxanthine + alpha-D-Ribose 1-phosphate (R01863, EC 2.4.2.1). Catalysed by purine-nucleoside phosphorylase: SAKOR_00112, SAKOR_02106; purine-nucleoside/S-methyl-5'-thioadenosine phosphorylase / adenosine deaminase: SAKOR_01113.
* Guanosine <=> Guanine. Guanosine + Orthophosphate <=> Guanine + alpha-D-Ribose 1-phosphate (R02147, EC 2.4.2.1). Catalysed by purine-nucleoside phosphorylase: SAKOR_00112, SAKOR_02106; purine-nucleoside/S-methyl-5'-thioadenosine phosphorylase / adenosine deaminase: SAKOR_01113.
* Adenine <=> AMP. AMP + Diphosphate <=> Adenine + 5-Phospho-alpha-D-ribose 1-diphosphate (R00190, EC 2.4.2.7). Catalysed by adenine phosphoribosyltransferase: SAKOR_01582.
* Hypoxanthine => IMP. IMP + Diphosphate <=> Hypoxanthine + 5-Phospho-alpha-D-ribose 1-diphosphate (R01132, EC 2.4.2.8). Catalysed by hypoxanthine phosphoribosyltransferase: SAKOR_00495.
* GMP => IMP. IMP + Ammonia + NADP+ <=> GMP + NADPH + H+ (R01134, EC 1.7.1.7). Catalysed by GMP reductase: SAKOR_01273.
* Deoxyguanosine => dGMP. ATP + Deoxyguanosine <=> ADP + dGMP (R01967, EC 2.7.1.113). Catalysed by deoxyguanosine kinase: SAKOR_00544.
* Deoxyguanosine <=> Guanine. Deoxyguanosine + Orthophosphate <=> Guanine + 2-Deoxy-D-ribose 1-phosphate (R01969, EC 2.4.2.1). Catalysed by purine-nucleoside phosphorylase: SAKOR_00112, SAKOR_02106.
* Guanine => GMP. GMP + Diphosphate <=> Guanine + 5-Phospho-alpha-D-ribose 1-diphosphate (R01229, EC 2.4.2.22, 2.4.2.8). Catalysed by hypoxanthine phosphoribosyltransferase: SAKOR_00495; xanthine phosphoribosyltransferase: SAKOR_00386.
* dGMP <=> dGDP. ATP + dGMP <=> ADP + dGDP (R02090, EC 2.7.4.8). Catalysed by guanylate kinase: SAKOR_01136.
* Uracil => UMP. UMP + Diphosphate <=> Uracil + 5-Phospho-alpha-D-ribose 1-diphosphate (R00966, EC 2.4.2.9). Catalysed by uracil phosphoribosyltransferase: SAKOR_02079; pyrimidine operon attenuation protein / uracil phosphoribosyltransferase: SAKOR_01124.
* Uridine => UMP. ATP + Uridine <=> ADP + UMP (R00964, EC 2.7.1.48). Catalysed by uridine kinase: SAKOR_01558.
* Uridine => UMP. GTP + Uridine <=> GDP + UMP (R00968, EC 2.7.1.48). Catalysed by uridine kinase: SAKOR_01558.
* Uridine <=> Uracil. Uridine + Orthophosphate <=> Uracil + alpha-D-Ribose 1-phosphate (R01876, EC 2.4.2.2). Catalysed by pyrimidine-nucleoside phosphorylase: SAKOR_02104.
* Cytidine => CMP. ATP + Cytidine <=> ADP + CMP (R00513, EC 2.7.1.48). Catalysed by uridine kinase: SAKOR_01558.
* CMP <=> CDP. ATP + CMP <=> ADP + CDP (R00512, EC 2.7.4.25). Catalysed by CMP/dCMP kinase: SAKOR_01422.
* Cytidine => CMP. GTP + Cytidine <=> GDP + CMP (R00517, EC 2.7.1.48). Catalysed by uridine kinase: SAKOR_01558.
* Cytidine => Uridine. Cytidine + H2O <=> Uridine + Ammonia (R01878, EC 3.5.4.5). Catalysed by cytidine deaminase: SAKOR_01515.
* Cytidine <=> Cytosine. Cytidine + Orthophosphate <=> Cytosine + alpha-D-Ribose 1-phosphate (R02296, EC 2.4.2.2). Catalysed by pyrimidine-nucleoside phosphorylase: SAKOR_02104.
* dCMP => dUMP. dCMP + H2O <=> dUMP + Ammonia (R01663, EC 3.5.4.12). Catalysed by dCMP deaminase: SAKOR_01536.
* dUMP => dUDP. ATP + dUMP <=> ADP + dUDP (R02098, EC 2.7.4.9). Catalysed by dTMP kinase: SAKOR_00465.
* Deoxyuridine => dUMP. ATP + Deoxyuridine <=> ADP + dUMP (R02099, EC 2.7.1.21). Catalysed by thymidine kinase: SAKOR_02086.
* Deoxycytidine => dCMP. ATP + Deoxycytidine <=> ADP + dCMP (R01666, EC 2.7.1.74). Catalysed by deoxyadenosine/deoxycytidine kinase: SAKOR_00543.
* dCMP <=> dCDP. ATP + dCMP <=> ADP + dCDP (R01665, EC 2.7.4.25). Catalysed by CMP/dCMP kinase: SAKOR_01422.
* Deoxycytidine => Deoxyuridine. Deoxycytidine + H2O <=> Deoxyuridine + Ammonia (R02485, EC 3.5.4.5). Catalysed by cytidine deaminase: SAKOR_01515.
* Thymidine => dTMP. ATP + Thymidine <=> ADP + dTMP (R01567, EC 2.7.1.21). Catalysed by thymidine kinase: SAKOR_02086.
* Thymidine <=> Thymine. Thymidine + Orthophosphate <=> Thymine + 2-Deoxy-D-ribose 1-phosphate (R01570, EC 2.4.2.2). Catalysed by pyrimidine-nucleoside phosphorylase: SAKOR_02104.
* Adenosine <=> Adenine. Adenosine + Orthophosphate <=> Adenine + alpha-D-Ribose 1-phosphate (R01561, EC 2.4.2.1). Catalysed by purine-nucleoside phosphorylase: SAKOR_00112, SAKOR_02106; purine-nucleoside/S-methyl-5'-thioadenosine phosphorylase / adenosine deaminase: SAKOR_01113.
* Xanthine => Xanthosine 5'-phosphate. Xanthosine 5'-phosphate + Diphosphate <=> Xanthine + 5-Phospho-alpha-D-ribose 1-diphosphate (R02142, EC 2.4.2.22, 2.4.2.8). Catalysed by hypoxanthine phosphoribosyltransferase: SAKOR_00495; xanthine phosphoribosyltransferase: SAKOR_00386.
* Xanthosine <=> Xanthine. Xanthosine + Orthophosphate <=> Xanthine + alpha-D-Ribose 1-phosphate (R02297, EC 2.4.2.1). Catalysed by purine-nucleoside phosphorylase: SAKOR_00112, SAKOR_02106.
* ATP => dATP. ATP + Formate <=> dATP + CO2 + H2O (R11634, EC 1.1.98.6). Catalysed by ribonucleoside-triphosphate reductase (formate): SAKOR_02612.
* GTP => dGTP. GTP + Formate <=> dGTP + CO2 + H2O (R11633, EC 1.1.98.6). Catalysed by ribonucleoside-triphosphate reductase (formate): SAKOR_02612.
* UTP => dUTP. UTP + Formate <=> dUTP + CO2 + H2O (R11635, EC 1.1.98.6). Catalysed by ribonucleoside-triphosphate reductase (formate): SAKOR_02612.
* CTP => dCTP. CTP + Formate <=> dCTP + CO2 + H2O (R11636, EC 1.1.98.6). Catalysed by ribonucleoside-triphosphate reductase (formate): SAKOR_02612.
* XTP => Xanthosine 5'-phosphate. XTP + H2O <=> Xanthosine 5'-phosphate + Diphosphate (R02720, EC 3.6.1.66). Catalysed by XTP/dITP diphosphohydrolase: SAKOR_01073.
* dIDP <=> dITP. ATP + dIDP <=> ADP + dITP (R03530, EC 2.7.4.6). Catalysed by nucleoside-diphosphate kinase: SAKOR_01411.
* dITP => 2'-Deoxyinosine 5'-phosphate. dITP + H2O <=> 2'-Deoxyinosine 5'-phosphate + Diphosphate (R03531, EC 3.6.1.66). Catalysed by XTP/dITP diphosphohydrolase: SAKOR_01073.
* Deoxyinosine <=> Hypoxanthine. Deoxyinosine + Orthophosphate <=> Hypoxanthine + 2-Deoxy-D-ribose 1-phosphate (R02748, EC 2.4.2.1). Catalysed by purine-nucleoside phosphorylase: SAKOR_00112, SAKOR_02106.
* IDP <=> ITP. ATP + IDP <=> ADP + ITP (R00722, EC 2.7.4.6). Catalysed by nucleoside-diphosphate kinase: SAKOR_01411.
* dAMP <=> dADP. ATP + dAMP <=> ADP + dADP (R01547, EC 2.7.4.3). Catalysed by adenylate kinase: SAKOR_02191.
* Deoxyadenosine => dAMP. ATP + Deoxyadenosine <=> ADP + dAMP (R02089, EC 2.7.1.76). Catalysed by deoxyadenosine/deoxycytidine kinase: SAKOR_00543.
* Deoxyadenosine <=> Adenine. Deoxyadenosine + Orthophosphate <=> Adenine + 2-Deoxy-D-ribose 1-phosphate (R02557, EC 2.4.2.1). Catalysed by purine-nucleoside phosphorylase: SAKOR_00112, SAKOR_02106.

This pathway is Nucleotide metabolism - Staphylococcus aureus subsp. aureus CN1 (CA-MRSA).
KEGG pathway saun01232
Class: Pathway map

Modules complete in this genome:
* Adenine ribonucleotide biosynthesis, IMP => ADP,ATP (M00049)
* Guanine ribonucleotide biosynthesis, IMP => GDP,GTP (M00050)
* Pyrimidine ribonucleotide biosynthesis, UMP => UDP/UTP,CDP/CTP (M00052)
* Deoxyribonucleotide biosynthesis, ADP/GDP/CDP/UDP => dATP/dGTP/dCTP/dUTP (M00053)
